Generated by homology with MetaCyc database (JunGeng/Microbiota-D3): glycolysis IV (plant cytosol)
Organism: Bacteroides thetaiotaomicron
9 reactions and 13 genes.

reaction | equation | compartment | EC | gene rule | PMID
6-phosphofructokinase;6-phosphofructose kinase | ATP + beta-D-fructofuranose 6-phosphate → ADP + beta-D-fructose 1,6-bisphosphate + H+ | system | 2.7.1.11 | NP_810015.1 or NP_810975.1 or NP_812268.1 | -
fructose-bisphosphate aldolase;fructose-1,6-bisphosphate aldolase;D-fructose-1,6-bisphosphate D-glyceraldehyde-3-phosphate-lyase (glycerone-phosphate-forming);fructose bisphosphate aldolase;D-fructose 1,6-bisphosphate aldolase | beta-D-fructose 1,6-bisphosphate ⇌ glycerone phosphate + D-glyceraldehyde 3-phosphate | system | 4.1.2.13 | NP_810019.1 or NP_810572.1 | -
triose phosphate isomerase;D-glyceraldehyde-3-phosphate aldose-ketose-isomerase;triosephosphate isomerase;triose-phosphate isomerase | D-glyceraldehyde 3-phosphate ⇌ glycerone phosphate | system | 5.3.1.1 | NP_812840.1 | -
glyceraldehyde-3-phosphate dehydrogenase;NAD-dependent glyceraldehyde-3-phosphate dehydrogenase;NAD+-dependent glyceraldehyde-3-phosphate dehydrogenase;glyceraldehyde 3-phosphate dehydrogenase | D-glyceraldehyde 3-phosphate + NAD+ + phosphate ⇌ 3-phospho-D-glyceroyl-phosphate + NADH + H+ | system | 1.2.1.12 | NP_813174.1 | -
phosphoglycerate kinase;3-phosphoglycerate kinase | ATP + 3-phospho-D-glycerate ⇌ ADP + 3-phospho-D-glyceroyl-phosphate | system | 2.7.2.3 | NP_810585.1 | -
diphosphate:fructose-6-phosphate 1-phosphotransferase;diphosphatemdashfructose-6-phosphate 1-phosphotransferase | beta-D-fructofuranose 6-phosphate + diphosphate ⇌ beta-D-fructose 1,6-bisphosphate + H+ + phosphate | system | 2.7.1.90 | NP_809220.1 | -
2,3-bisphosphoglycerate-independent phosphoglycerate mutase;2,3-bisphosphoglycerate-dependent phosphoglycerate mutase;cofactor-independent phosphoglycerate mutase | 2-phospho-D-glycerate ⇌ 3-phospho-D-glycerate | system | 5.4.2.12 | NP_811315.1 or NP_812331.1 | -
enolase;phosphoglycerate enolase;phosphopyruvate hydratase | 2-phospho-D-glycerate ⇌ phosphoenolpyruvate + H2O | system | 4.2.1.11 | NP_813483.1 | -
pyruvate kinase | ADP + phosphoenolpyruvate + H+ → ATP + pyruvate | system | 2.7.1.40 | NP_811753.1 | -

Genes: NP_813174.1, NP_810019.1, NP_810572.1, NP_810015.1, NP_810975.1, NP_812268.1, NP_811315.1, NP_812331.1, NP_813483.1, NP_809220.1, NP_812840.1, NP_810585.1, NP_811753.1